One subsystem of EMBL GEMs Mycobacterium diernhoferi Bard, a genome-scale metabolic model of Mycobacterium diernhoferi Bard: 75 reactions and 52 genes.
The model file names no subsystems; reactions are grouped by the subsystem or pathway that their identifiers have in BiGG, VMH, KEGG or MetaCyc, so a group may be only a fragment of its pathway.

1. 3-oxoacyl-[acyl-carrier-protein] reductase (n-C4:0), EC 1.1.1.100
   Acetoacetyl-ACP + H+ + NADPH ⇌ (3R)-3-Hydroxyacyl-[acyl-carrier protein] + NADP+  (cytosol)
   Genes: WP_073854983.1 or WP_073856247.1 or WP_073856651.1 or WP_073857182.1 or WP_073858197.1 or WP_073858524.1

2. 3-hydroxyacyl-[acyl-carrier-protein] dehydratase (n-C4:0), EC 4.2.1.58
   (3R)-3-Hydroxyacyl-[acyl-carrier protein] → But-2-enoyl-[acyl-carrier protein] + H2O  (cytosol)

3. Enoyl-[acyl-carrier-protein] reductase (NADH) (n-C4:0), EC 2.3.1.-
   But-2-enoyl-[acyl-carrier protein] + H+ + NADH → Butyryl-ACP (n-C4:0ACP) + NAD+  (cytosol)
   Genes: WP_073858786.1

4. 3-oxoacyl-[acyl-carrier-protein] synthase (n-C6:0), EC 2.3.1.86
   Butyryl-ACP (n-C4:0ACP) + H+ + Malonyl-[acyl-carrier protein] → 3-Oxohexanoyl-[acyl-carrier protein] + Acyl carrier protein + CO2  (cytosol)

5. 3-oxoacyl-[acyl-carrier-protein] reductase (n-C6:0), EC 2.3.1.86
   3-Oxohexanoyl-[acyl-carrier protein] + H+ + NADPH ⇌ (R)-3-Hydroxyhexanoyl-[acyl-carrier protein] + NADP+  (cytosol)
   Genes: WP_073854983.1 or WP_073856247.1 or WP_073856651.1 or WP_073857182.1 or WP_073858197.1 or WP_073858524.1

6. Acyl-[acyl-carrier-protein] synthetase (n-C14:0), EC 6.2.1.20
   Acyl carrier protein + ATP + Tetradecanoate (n-C14:0) → AMP + Myristoyl-ACP (n-C14:0ACP) + Diphosphate  (cytosol)
   Genes: WP_073854122.1

7. Acyl-[acyl-carrier-protein] synthetase  (n-C14:1), EC 6.2.1.20
   Acyl carrier protein + ATP + Tetradecenoate (n-C14:1) → AMP + Diphosphate + Cis-tetradec-7-enoyl-[acyl-carrier protein] (n-C14:1)  (cytosol)
   Genes: WP_073854122.1

8. Acyl-[acyl-carrier-protein] synthetase  (n-C16:0), EC 6.2.1.20
   Acyl carrier protein + ATP + Hexadecanoate (n-C16:0) → AMP + Palmitoyl-ACP (n-C16:0ACP) + Diphosphate  (cytosol)
   Genes: WP_073854122.1

9. Acyl-[acyl-carrier-protein] synthetase  (n-C16:1)
   Acyl carrier protein + ATP + Hexadecenoate (n-C16:1) → AMP + Cis-hexadec-9-enoyl-[acyl-carrier protein] (n-C16:1) + Diphosphate  (cytosol)
   Genes: WP_073854122.1

10. Acyl-[acyl-carrier-protein] synthetase  (n-C18:1)
   Acyl carrier protein + ATP + Octadecenoate (n-C18:1) → AMP + Cis-octadec-11-enoyl-[acyl-carrier protein] (n-C18:1) + Diphosphate  (cytosol)
   Genes: WP_073854122.1

11. Acyl-[acyl-carrier-protein] synthetase  (n-C18:0), EC 6.2.1.20
   Acyl carrier protein + ATP + Octadecanoate (n-C18:0) → AMP + Octadecanoyl-ACP (n-C18:0ACP) + Diphosphate  (cytosol)
   Genes: WP_073854122.1

12. Acyl-[acyl-carrier-protein] synthetase  (n-C12:0), EC 6.2.1.
   Acyl carrier protein + ATP + Dodecanoate (n-C12:0) → AMP + Dodecanoyl-ACP (n-C12:0ACP) + Diphosphate  (cytosol)
   Genes: WP_073854122.1

13. Acyl-[acyl-carrier-protein] synthetase  (n-C10:0), EC 6.2.1.20
   Acyl carrier protein + ATP + Decanoate (n-C10:0) → AMP + Decanoyl-ACP (n-C10:0ACP) + Diphosphate  (cytosol)
   Genes: WP_073854122.1

14. 3-oxoacyl-[acyl-carrier-protein] synthase (n-C12:0), EC 2.3.1.86
   Decanoyl-ACP (n-C10:0ACP) + H+ + Malonyl-[acyl-carrier protein] → 3-Oxododecanoyl-[acyl-carrier protein] + Acyl carrier protein + CO2  (cytosol)

15. 3-oxoacyl-[acyl-carrier-protein] reductase (n-C12:0), EC 2.3.1.86
   3-Oxododecanoyl-[acyl-carrier protein] + H+ + NADPH ⇌ (R)-3-Hydroxydodecanoyl-[acyl-carrier protein] + NADP+  (cytosol)
   Genes: WP_073854983.1 or WP_073856247.1 or WP_073856651.1 or WP_073857182.1 or WP_073858197.1 or WP_073858524.1

16. 3-hydroxyacyl-[acyl-carrier-protein] dehydratase (n-C12:0), EC 4.2.1.59
   (R)-3-Hydroxydodecanoyl-[acyl-carrier protein] → H2O + Trans-Dodec-2-enoyl-[acyl-carrier protein]  (cytosol)

17. Enoyl-[acyl-carrier-protein] reductase (NADH) (n-C12:0), EC 2.3.1.-
   H+ + NADH + Trans-Dodec-2-enoyl-[acyl-carrier protein] → Dodecanoyl-ACP (n-C12:0ACP) + NAD+  (cytosol)
   Genes: WP_073858786.1

18. Acyl-[acyl-carrier-protein] synthetase  (n-C8:0), EC 6.2.1.
   Acyl carrier protein + ATP + Octanoate (n-C8:0) → AMP + Octanoyl-ACP (n-C8:0ACP) + Diphosphate  (cytosol)
   Genes: WP_073854122.1

19. 3-oxoacyl-[acyl-carrier-protein] synthase (n-C10:0), EC 2.3.1.86
   H+ + Malonyl-[acyl-carrier protein] + Octanoyl-ACP (n-C8:0ACP) → 3-Oxodecanoyl-[acyl-carrier protein] + Acyl carrier protein + CO2  (cytosol)

20. 3-oxoacyl-[acyl-carrier-protein] reductase (n-C10:0), EC 2.3.1.86
   3-Oxodecanoyl-[acyl-carrier protein] + H+ + NADPH ⇌ (R)-3-Hydroxydecanoyl-[acyl-carrier protein] + NADP+  (cytosol)
   Genes: WP_073854983.1 or WP_073856247.1 or WP_073856651.1 or WP_073857182.1 or WP_073858197.1 or WP_073858524.1

21. D-alanine-D-alanine ligase (reversible), EC 6.3.2.4
   2 D-Alanine + ATP ⇌ ADP + D-Alanyl-D-alanine + H+ + Phosphate  (cytosol)
   Genes: WP_073855985.1

22. UDP-N-acetylmuramoyl-L-alanyl-D-glutamyl-meso-2,6-diaminopimeloyl-D-alanyl-D-alanine synthetase, EC 6.3.2.10
   D-Alanyl-D-alanine + ATP + UDP-N-acetylmuramoyl-L-alanyl-D-gamma-glutamyl-meso-2,6-diaminopimelate → ADP + H+ + Phosphate + UDP-N-acetylmuramoyl-L-alanyl-D-glutamyl-meso-2,6-diaminopimeloyl-D-alanyl-D-alanine  (cytosol)
   Genes: WP_073854160.1

23. Phospho-N-acetylmuramoyl-pentapeptide-transferase (meso-2,6-diaminopimelate), EC 2.7.8.13
   Undecaprenyl phosphate + UDP-N-acetylmuramoyl-L-alanyl-D-glutamyl-meso-2,6-diaminopimeloyl-D-alanyl-D-alanine → Undecaprenyl-diphospho-N-acetylmuramoyl-L-alanyl-D-glutamyl-meso-2,6-diaminopimeloyl-D-alanyl-D-alanine + UMP  (cytosol)
   Genes: WP_073854162.1

24. UDP-N-acetylglucosamine-N-acetylmuramyl-(pentapeptide)pyrophosphoryl-undecaprenol N-acetylglucosamine transferase, EC 2.4.1.227
   UDP-N-acetyl-D-glucosamine + Undecaprenyl-diphospho-N-acetylmuramoyl-L-alanyl-D-glutamyl-meso-2,6-diaminopimeloyl-D-alanyl-D-alanine → H+ + Undecaprenyl-diphospho-N-acetylmuramoyl-(N-acetylglucosamine)-L-ala-D-glu-meso-2,6-diaminopimeloyl-D-ala-D-ala + UDP  (cytosol)
   Genes: WP_083603686.1

25. PBP substrate translocator
   Undecaprenyl-diphospho-N-acetylmuramoyl-(N-acetylglucosamine)-L-ala-D-glu-meso-2,6-diaminopimeloyl-D-ala-D-ala [cytosol] ⇌ Undecaprenyl-diphospho-N-acetylmuramoyl-(N-acetylglucosamine)-L-ala-D-glu-meso-2,6-diaminopimeloyl-D-ala-D-ala [extracellular space]
   Genes: WP_073858132.1

26. Ethanolamine ammonia-lyase, EC 4.3.1.7
   Ethanolamine → Acetaldehyde + Ammonium  (cytosol)
   Genes: WP_073856406.1 and WP_073856407.1

27. Fatty-acid-CoA ligase (decanoate transport via vectoral Co-A coupling)
   ATP [cytosol] + CoA [cytosol] + Decanoate (n-C10:0) [periplasm] + H+ [periplasm] → AMP [cytosol] + Decanoyl-CoA (n-C10:0CoA) [cytosol] + H+ [cytosol] + Diphosphate [cytosol]
   Genes: WP_073854122.1 or WP_073855818.1 or WP_073857022.1 or WP_073858024.1 or WP_073858715.1 or WP_073858835.1 or WP_073858967.1 or WP_073859602.1 or WP_079244650.1

28. Fatty-acid-CoA thioesterase (decanoate), EC 3.1.2.2
   Decanoyl-CoA (n-C10:0CoA) + H2O → CoA + Decanoate (n-C10:0) + H+  (cytosol)
   Genes: WP_073856049.1 or WP_073857860.1

29. Fatty-acid-CoA ligase (dodecanoate transport via vectoral Co-A coupling)
   ATP [cytosol] + CoA [cytosol] + Dodecanoate (n-C12:0) [periplasm] + H+ [periplasm] → AMP [cytosol] + Dodecanoyl-CoA (n-C12:0CoA) [cytosol] + H+ [cytosol] + Diphosphate [cytosol]
   Genes: WP_073854122.1 or WP_073855818.1 or WP_073857022.1 or WP_073858024.1 or WP_073858715.1 or WP_073858835.1 or WP_073858967.1 or WP_073859602.1 or WP_079244650.1

30. Fatty-acid-CoA thioesterase (dodecanoate), EC 3.1.2.2
   Dodecanoyl-CoA (n-C12:0CoA) + H2O → CoA + Dodecanoate (n-C12:0) + H+  (cytosol)
   Genes: WP_073856049.1 or WP_073857860.1

31. Fatty-acid-CoA ligase (tetradecanoate transport via vectoral Co-A coupling)
   ATP [cytosol] + CoA [cytosol] + H+ [periplasm] + Tetradecanoate (n-C14:0) [periplasm] → AMP [cytosol] + H+ [cytosol] + Diphosphate [cytosol] + Tetradecanoyl-CoA (n-C14:0CoA) [cytosol]
   Genes: WP_073854122.1 or WP_073855818.1 or WP_073857022.1 or WP_073858024.1 or WP_073858715.1 or WP_073858835.1 or WP_073858967.1 or WP_073859602.1 or WP_079244650.1

32. Fatty-acid-CoA thioesterase (tetradecanoate), EC 3.1.2.2
   H2O + Tetradecanoyl-CoA (n-C14:0CoA) → CoA + H+ + Tetradecanoate (n-C14:0)  (cytosol)
   Genes: WP_073854218.1 or WP_073856049.1 or WP_073857860.1

33. Fatty-acid-CoA ligase (tetradecenoate transport via vectoral Co-A coupling)
   ATP [cytosol] + CoA [cytosol] + H+ [periplasm] + Tetradecenoate (n-C14:1) [periplasm] → AMP [cytosol] + H+ [cytosol] + Diphosphate [cytosol] + Tetradecenoyl-CoA (n-C14:1CoA) [cytosol]
   Genes: WP_073854122.1 or WP_073855818.1 or WP_073857022.1 or WP_073858024.1 or WP_073858715.1 or WP_073858967.1 or WP_073859602.1 or WP_079244650.1

34. Fatty-acid-CoA thioesterase (tetradecenoate)
   H2O + Tetradecenoyl-CoA (n-C14:1CoA) → CoA + H+ + Tetradecenoate (n-C14:1)  (cytosol)
   Genes: WP_073856049.1 or WP_073857860.1

35. Fatty-acid-CoA ligase (hexadecanoate transport via vectoral Co-A coupling)
   ATP [cytosol] + CoA [cytosol] + H+ [periplasm] + Hexadecanoate (n-C16:0) [periplasm] → AMP [cytosol] + H+ [cytosol] + Palmitoyl-CoA (n-C16:0CoA) [cytosol] + Diphosphate [cytosol]
   Genes: WP_073854122.1 or WP_073855818.1 or WP_073857022.1 or WP_073858024.1 or WP_073858715.1 or WP_073858835.1 or WP_073858967.1 or WP_073859602.1 or WP_079244650.1

36. Fatty-acid-CoA thioesterase (hexadecanoate), EC 3.1.2.22
   H2O + Palmitoyl-CoA (n-C16:0CoA) → CoA + H+ + Hexadecanoate (n-C16:0)  (cytosol)
   Genes: WP_073854218.1 or WP_073856049.1 or WP_073857860.1

37. Fatty-acid-CoA ligase (hexadecenoate transport via vectoral Co-A coupling)
   ATP [cytosol] + CoA [cytosol] + H+ [periplasm] + Hexadecenoate (n-C16:1) [periplasm] → AMP [cytosol] + H+ [cytosol] + Hexadecenoyl-CoA (n-C16:1CoA) [cytosol] + Diphosphate [cytosol]
   Genes: WP_073854122.1 or WP_073855818.1 or WP_073857022.1 or WP_073858024.1 or WP_073858715.1 or WP_073858967.1 or WP_073859602.1 or WP_079244650.1

38. Fatty-acid-CoA thioesterase (hexadecenoate)
   H2O + Hexadecenoyl-CoA (n-C16:1CoA) → CoA + H+ + Hexadecenoate (n-C16:1)  (cytosol)
   Genes: WP_073856049.1 or WP_073857860.1

39. Fatty-acid-CoA ligase (octadecanoate transport via vectoral Co-A coupling)
   ATP [cytosol] + CoA [cytosol] + H+ [periplasm] + Octadecanoate (n-C18:0) [periplasm] → AMP [cytosol] + H+ [cytosol] + Diphosphate [cytosol] + Stearoyl-CoA (n-C18:0CoA) [cytosol]
   Genes: WP_073854122.1 or WP_073855818.1 or WP_073857022.1 or WP_073858024.1 or WP_073858715.1 or WP_073858967.1 or WP_073859602.1 or WP_079244650.1

40. Fatty-acid-CoA thioesterase (octadecanoate), EC 3.1.2.2
   H2O + Stearoyl-CoA (n-C18:0CoA) → CoA + H+ + Octadecanoate (n-C18:0)  (cytosol)
   Genes: WP_073854218.1 or WP_073856049.1 or WP_073857860.1

41. Fatty-acid-CoA ligase (octadecenoate transport via vectoral Co-A coupling)
   ATP [cytosol] + CoA [cytosol] + H+ [periplasm] + Octadecenoate (n-C18:1) [periplasm] → AMP [cytosol] + H+ [cytosol] + Octadecenoyl-CoA (n-C18:1CoA) [cytosol] + Diphosphate [cytosol]
   Genes: WP_073854122.1 or WP_073855818.1 or WP_073857022.1 or WP_073858024.1 or WP_073858715.1 or WP_073858967.1 or WP_073859602.1 or WP_079244650.1

42. Fatty-acid-CoA thioesterase (octadecenoate)
   H2O + Octadecenoyl-CoA (n-C18:1CoA) → CoA + H+ + Octadecenoate (n-C18:1)  (cytosol)
   Genes: WP_073856049.1 or WP_073857860.1

43. Fatty-acid-CoA ligase (hexanoate transport via vectoral Co-A coupling)
   ATP [cytosol] + CoA [cytosol] + H+ [periplasm] + Hexanoate (n-C6:0) [periplasm] → AMP [cytosol] + H+ [cytosol] + Hexanoyl-CoA (n-C6:0CoA) [cytosol] + Diphosphate [cytosol]
   Genes: WP_073854122.1 or WP_073855818.1 or WP_073857022.1 or WP_073858024.1 or WP_073858715.1 or WP_073858835.1 or WP_073858967.1 or WP_073859602.1 or WP_079244650.1

44. Fatty-acid-CoA thioesterase (hexanoate)
   H2O + Hexanoyl-CoA (n-C6:0CoA) → CoA + H+ + Hexanoate (n-C6:0)  (cytosol)
   Genes: WP_073856049.1 or WP_073857860.1

45. Fatty-acid-CoA ligase (octanoate transport via vectoral Co-A coupling)
   ATP [cytosol] + CoA [cytosol] + H+ [periplasm] + Octanoate (n-C8:0) [periplasm] → AMP [cytosol] + H+ [cytosol] + Octanoyl-CoA (n-C8:0CoA) [cytosol] + Diphosphate [cytosol]
   Genes: WP_073854122.1 or WP_073855818.1 or WP_073857022.1 or WP_073858024.1 or WP_073858715.1 or WP_073858835.1 or WP_073858967.1 or WP_073859602.1 or WP_079244650.1

46. Fatty-acid-CoA thioesterase (octanoate)
   H2O + Octanoyl-CoA (n-C8:0CoA) → CoA + H+ + Octanoate (n-C8:0)  (cytosol)
   Genes: WP_073856049.1 or WP_073857860.1

47. Glucosamine-1-phosphate N-acetyltransferase, EC 2.3.1.157
   Acetyl-CoA + D-Glucosamine 1-phosphate → N-Acetyl-D-glucosamine 1-phosphate + CoA + H+  (cytosol)
   Genes: WP_073858867.1

48. UDP-N-acetylglucosamine diphosphorylase, EC 2.7.7.23
   N-Acetyl-D-glucosamine 1-phosphate + H+ + UTP → Diphosphate + UDP-N-acetyl-D-glucosamine  (cytosol)
   Genes: WP_073858867.1

49. UDP-N-acetylglucosamine 1-carboxyvinyltransferase, EC 2.5.1.7
   Phosphoenolpyruvate + UDP-N-acetyl-D-glucosamine → Phosphate + UDP-N-acetyl-3-O-(1-carboxyvinyl)-D-glucosamine  (cytosol)
   Genes: WP_073858397.1

50. UDP-N-acetylenolpyruvoylglucosamine reductase, EC 1.3.1.98
   H+ + NADPH + UDP-N-acetyl-3-O-(1-carboxyvinyl)-D-glucosamine → NADP+ + UDP-N-acetylmuramate  (cytosol)
   Genes: WP_073857150.1

51. UDP-N-acetylmuramoyl-L-alanine synthetase, EC 6.3.2.8
   L-Alanine + ATP + UDP-N-acetylmuramate → ADP + H+ + Phosphate + UDP-N-acetylmuramoyl-L-alanine  (cytosol)
   Genes: WP_073854168.1

52. UDP-N-acetylmuramoyl-L-alanyl-D-glutamate synthetase, EC 6.3.2.9
   ATP + D-Glutamate + UDP-N-acetylmuramoyl-L-alanine → ADP + H+ + Phosphate + UDP-N-acetylmuramoyl-L-alanyl-D-glutamate  (cytosol)
   Genes: WP_073854681.1

53. UDP-N-acetylmuramoyl-L-alanyl-D-glutamyl-meso-2,6-diaminopimelate synthetase, EC 6.3.2.13
   Meso-2,6-Diaminoheptanedioate + ATP + UDP-N-acetylmuramoyl-L-alanyl-D-glutamate → ADP + H+ + Phosphate + UDP-N-acetylmuramoyl-L-alanyl-D-gamma-glutamyl-meso-2,6-diaminopimelate  (cytosol)
   Genes: WP_073854158.1 or WP_083603735.1

54. Alpha-D-glucose cytidylyltransferase, EC 2.7.7.33
   CTP + D-Glucose 1-phosphate + H+ ⇌ Diphosphate + CDP-glucose  (cytosol)
   Genes: WP_073856752.1

55. CDP glucose 4 6 dehydratase, EC 4.2.1.45
   CDP-glucose → H2O + CDP-4-dehydro-6-deoxy-D-glucose  (cytosol)

56. CDP 4 dehydro 6 deoxyglucose reductase
   H+ + NADH + CDP-4-dehydro-6-deoxy-D-glucose → H2O + NAD+ + CDP-4-dehydro-3-6-dideoxy-D-glucose  (cytosol)

57. CDP abequose synthase
   H+ + NADH + CDP-4-dehydro-3-6-dideoxy-D-glucose → NAD+ + CDP-abequose  (cytosol)

58. Abequosyl transferase
   CDP-abequose + Undecaprenyl diphosphate galactose-rhamnose-mannose → CDP + H+ + Undecaprenyl diphosphate galactose-rhamnose-mannose-abequose  (cytosol)

59. O-antigen Acetyl-Transferase
   Acetyl-CoA + Undecaprenyl diphosphate galactose-rhamnose-mannose-abequose → CoA + Undecaprenyl diphosphate galactose-rhamnose-mannose-abequose-acetyl  (cytosol)

60. Glucose-1-phosphate thymidylyltransferase, EC 2.7.7.24
   DTTP + D-Glucose 1-phosphate + H+ → DTDPglucose + Diphosphate  (cytosol)
   Genes: WP_073855645.1 or WP_073856752.1

61. DTDPglucose 4,6-dehydratase, EC 4.2.1.46
   DTDPglucose → DTDP-4-dehydro-6-deoxy-D-glucose + H2O  (cytosol)
   Genes: WP_073855917.1 or WP_073856340.1 or WP_073857289.1 or WP_073859561.1

62. DTDP-4-dehydrorhamnose 3,5-epimerase, EC 5.1.3.13
   DTDP-4-dehydro-6-deoxy-D-glucose → DTDP-4-dehydro-6-deoxy-L-mannose  (cytosol)
   Genes: WP_073856541.1 or WP_073856750.1

63. DTDP-4-dehydrorhamnose reductase, EC 1.1.1.133
   DTDP-4-dehydro-6-deoxy-L-mannose + H+ + NADPH → DTDP-L-rhamnose + NADP+  (cytosol)
   Genes: WP_073857890.1

64. Rhamnosyl transferase
   DTDP-L-rhamnose + Undecaprenyl diphosphate galactose → DTDP + H+ + Undecaprenyl diphosphate galactose-rhamnose  (cytosol)

65. Mannosyl transferase
   GDP-D-mannose + Undecaprenyl diphosphate galactose-rhamnose → GDP + H+ + Undecaprenyl diphosphate galactose-rhamnose-mannose  (cytosol)

66. UTP-glucose-1-phosphate uridylyltransferase (irreversible), EC 2.7.7.9
   D-Glucose 1-phosphate + H+ + UTP → Diphosphate + UDPglucose  (cytosol)
   Genes: WP_073858900.1

67. UDPglucose 6-dehydrogenase, EC 1.1.1.22
   H2O + 2 NAD+ + UDPglucose → 3 H+ + 2 NADH + UDP-D-glucuronate  (cytosol)
   Genes: WP_073856754.1 or WP_079244418.1

68. Glutamine-fructose-6-phosphate transaminase, EC 2.6.1.16
   D-Fructose 6-phosphate + L-Glutamine → D-Glucosamine 6-phosphate + L-Glutamate  (cytosol)
   Genes: WP_073856438.1 or WP_073856757.1

69. Phosphoglucosamine mutase, EC 5.4.2.10
   D-Glucosamine 1-phosphate ⇌ D-Glucosamine 6-phosphate  (cytosol)

70. Glutamate racemase, EC 5.1.1.3
   D-Glutamate ⇌ L-Glutamate  (cytosol)

71. Myo-inositol 1-phosphatase, EC 3.1.3.25
   H2O + 1D-myo-Inositol 1-phosphate → Myo-Inositol + Phosphate  (cytosol)
   Genes: WP_073854734.1 or WP_073854927.1 or WP_073857490.1

72. Undecaprenyl-diphosphatase
   H2O + Undecaprenyl diphosphate → H+ + Phosphate + Undecaprenyl phosphate  (cytosol)
   Genes: WP_073854971.1

73. Undecaprenol-phosphate galactosephosphotransferase
   2 H+ + Undecaprenyl phosphate + UDPgalactose → UMP + Undecaprenyl diphosphate galactose  (cytosol)

74. GDP-mannose phyrophosphatase, EC 3.6.1.21
   GDP-D-mannose + H2O → GMP + 2 H+ + D-Mannose 1-phosphate  (cytosol)

75. Mannose-1-phosphate guanylyltransferase (GDP), EC 2.7.7.22
   GDP + H+ + D-Mannose 1-phosphate → GDP-D-mannose + Phosphate  (cytosol)
   Genes: WP_073857693.1

Genes: WP_073854983.1, WP_073856247.1, WP_073856651.1, WP_073857182.1, WP_073858197.1, WP_073858524.1, WP_073854122.1, WP_073855985.1, WP_073858786.1, WP_073856406.1, WP_073856407.1, WP_073856049.1, WP_073857860.1, WP_073854218.1, WP_073855818.1, WP_073857022.1, WP_073858024.1, WP_073858715.1, WP_073858835.1, WP_073858967.1, WP_073859602.1, WP_079244650.1, WP_073858867.1, WP_073856752.1, WP_073855645.1, WP_073858900.1, WP_073856438.1, WP_073856757.1, WP_073857693.1, WP_073854734.1, WP_073854927.1, WP_073857490.1, WP_073854162.1, WP_073856541.1, WP_073856750.1, WP_073857890.1, WP_073855917.1, WP_073856340.1, WP_073857289.1, WP_073859561.1, WP_073854158.1, WP_083603735.1, WP_073858132.1, WP_073858397.1, WP_083603686.1, WP_073854681.1, WP_073854168.1, WP_073857150.1, WP_073854971.1, WP_073856754.1, WP_079244418.1, WP_073854160.1

Subsystem: Cell Envelope Biosynthesis